Pathway: Biotin metabolism - Nostoc sp. UHCC 0926
KEGG pathway nosq00780
Organism: Nostoc sp. UHCC 0926 (Prokaryotes > Bacteria > Cyanobacteriota > Nostoc)
Projected from a reference pathway through KEGG orthologs, so not all of it need apply to this organism.
Only part of this genome's gene assignments is listed here.
Class: Metabolism > Metabolism of cofactors and vitamins

Biotin (vitamin H or vitamin B7) is the essential cofactor of biotin-dependent carboxylases, such as pyruvate carboxylase and acetyl-CoA carboxylase. Mammals cannot synthesize biotin, while in bacteria, fungi, and plants it is synthesized from pimelate thioester through different pathways. In E. coli and many organisms, pimelate thioester is derived from malonyl-ACP. The pathway starts with the methylation to malonyl-ACP methyl ester, followed by the fatty acid chain elongation cycle to form pimeloyl-ACP methyl ester, which is then demethylated to form pimeloyl-ACP. Pimeloyl-ACP is converted to biotin through the final four steps in the biotin bicyclic ring assembly, which are conserved among biotin-producing organisms. In B. subtilis, biotin is derived from pimeloyl-ACP formed by oxidative cleavage of long-chain acyl-ACPs. Some bacteria synthesize biotin from pimeloyl-CoA derived from pimelate. Biotin is covalently attached to biotin-dependent carboxylase by biotin protein ligase, also known as holocarboxylase synthase in mammals, to form an active holocarboxylase. After degradation of the biotinylated carboxylase into biocytin, it is further degraded by biotinidase to release free biotin, which is recycled in holocarboxylase synthesis. Biotin is catabolized by beta-oxidation of the valeric acid side chain or oxidation of sulfur in the heterocyclic ring.

Pimeloyl-ACP biosynthesis, BioC-BioH pathway, malonyl-ACP => pimeloyl-ACP (module M00572, partly present):
1. Malonyl-[acyl-carrier protein] => Malonyl-[acp] methyl ester. Reaction R09543.
2. Malonyl-[acp] methyl ester => 3-Ketoglutaryl-[acp] methyl ester. Reaction R10115.
3. 3-Ketoglutaryl-[acp] methyl ester => 3-Hydroxyglutaryl-[acp] methyl ester. 3-Ketoglutaryl-[acp] methyl ester + NADPH + H+ <=> 3-Hydroxyglutaryl-[acp] methyl ester + NADP+ (R10116, EC 1.1.1.100). Catalysed by 3-oxoacyl-[acyl-carrier protein] reductase: PQG02_19550, PQG02_34950.
4. 3-Hydroxyglutaryl-[acp] methyl ester => Enoylglutaryl-[acp] methyl ester. 3-Hydroxyglutaryl-[acp] methyl ester <=> Enoylglutaryl-[acp] methyl ester + H2O (R10117, EC 4.2.1.59). Catalysed by 3-hydroxyacyl-[acyl-carrier-protein] dehydratase: fabZ (PQG02_17635).
5. Enoylglutaryl-[acp] methyl ester => Glutaryl-[acp] methyl ester. Enoylglutaryl-[acp] methyl ester + NADPH + H+ <=> Glutaryl-[acp] methyl ester + NADP+ (R10118, EC 1.3.1.10). Catalysed by enoyl-[acyl-carrier protein] reductase I: fabI (PQG02_26000).
6. Glutaryl-[acp] methyl ester => 3-Ketopimeloyl-[acp] methyl ester. Reaction R10119.
7. 3-Ketopimeloyl-[acp] methyl ester => 3-Hydroxypimeloyl-[acp] methyl ester. 3-Ketopimeloyl-[acp] methyl ester + NADPH + H+ <=> 3-Hydroxypimeloyl-[acp] methyl ester + NADP+ (R10120, EC 1.1.1.100). Catalysed by 3-oxoacyl-[acyl-carrier protein] reductase: PQG02_19550, PQG02_34950.
8. 3-Hydroxypimeloyl-[acp] methyl ester => Enoylpimeloyl-[acp] methyl ester. 3-Hydroxypimeloyl-[acp] methyl ester <=> Enoylpimeloyl-[acp] methyl ester + H2O (R10121, EC 4.2.1.59). Catalysed by 3-hydroxyacyl-[acyl-carrier-protein] dehydratase: fabZ.
9. Enoylpimeloyl-[acp] methyl ester => Pimeloyl-[acyl-carrier protein] methyl ester. Enoylpimeloyl-[acp] methyl ester + NADPH + H+ <=> Pimeloyl-[acyl-carrier protein] methyl ester + NADP+ (R10122, EC 1.3.1.10). Catalysed by enoyl-[acyl-carrier protein] reductase I: fabI.
10. Pimeloyl-[acyl-carrier protein] methyl ester => Pimeloyl-[acyl-carrier protein]. Reaction R09725.

Biotin biosynthesis, pimeloyl-ACP/CoA => biotin (module M00123, partly present):
1. Pimeloyl-[acyl-carrier protein] => 8-Amino-7-oxononanoate. Pimeloyl-[acyl-carrier protein] + L-Alanine <=> 8-Amino-7-oxononanoate + Acyl-carrier protein + CO2 (R10124, EC 2.3.1.47). Catalysed by 8-amino-7-oxononanoate synthase: bioF (PQG02_14470).
2. New starting compound: Pimeloyl-CoA => 8-Amino-7-oxononanoate. Pimeloyl-CoA + L-Alanine <=> 8-Amino-7-oxononanoate + CoA + CO2 (R03210, EC 2.3.1.47). Catalysed by 8-amino-7-oxononanoate synthase: bioF.
3. 8-Amino-7-oxononanoate => 7,8-Diaminononanoate. Reaction R03231.
4. 7,8-Diaminononanoate => Dethiobiotin. ATP + 7,8-Diaminononanoate + CO2 <=> ADP + Orthophosphate + Dethiobiotin (R03182, EC 6.3.3.3). Catalysed by dethiobiotin synthetase: bioD (PQG02_24330).
5. Dethiobiotin => Biotin. Dethiobiotin + Sulfur donor + 2 S-Adenosyl-L-methionine + 2 e- + 2 H+ <=> Biotin + 2 L-Methionine + 2 5'-Deoxyadenosine (R01078, EC 2.8.1.6). Catalysed by biotin synthase: bioB (PQG02_29255).

Further reactions:
8-Amino-7-(carboxyamino)nonanoate => Dethiobiotin. 8-Amino-7-(carboxyamino)nonanoate + ATP <=> Dethiobiotin + ADP + Orthophosphate (R12934, EC 6.3.3.3). Catalysed by dethiobiotin synthetase: bioD.
